MEint10152Balanced (celawson87/reverseEcology): Methionine Biosynthesis
Organism: an organism or community that the file does not name
3 reactions and 4 genes.

1. Acetyl-CoA:L-homoserine O-acetyltransferase (rxn01303), EC 2.3.1.31
   Acetyl-CoA + L-Homoserine → CoA + O-Acetyl-L-homoserine  (cytoplasm)
   Genes: kb|g.236126.CDS.523

2. ATP:L-methione S-adenosyltransferase (rxn00126), EC 2.5.1.6
   ATP + H2O + L-Methionine → PPi + Phosphate + S-Adenosyl-L-methionine  (cytoplasm)
   Genes: kb|g.236126.CDS.419

3. O-Succinyl-L-homoserine succinate-lyase (adding cysteine) (rxn05957), EC 2.5.1.48, 4.2.99.9, 2.5.1.-
   H2S + O-Succinyl-L-homoserine → H+ + Homocysteine + Succinate  (cytoplasm)
   Genes: kb|g.236126.CDS.524 or kb|g.236126.CDS.1890

Genes: kb|g.236126.CDS.523, kb|g.236126.CDS.419, kb|g.236126.CDS.524, kb|g.236126.CDS.1890